Polycyclic aromatic hydrocarbon degradation in Pseudomonas aeruginosa
Subsystem of Pseudomonas_aeruginosa_W36662_SEED_model (liaochen1988/Source_code_for_Pseudomonas_Metabolomics_Paper), a genome-scale metabolic model of Pseudomonas aeruginosa. It holds 3 reactions and 2 genes.
The model file names no subsystems; reactions are grouped by the subsystem or pathway that their identifiers have in BiGG, VMH, KEGG or MetaCyc, so a group may be only a fragment of its pathway.

reaction | equation | compartment | EC | gene rule | PMID
rxn03921_c0: rxn03921 | H2O + NAD + 1-Hydroxy-2-naphthaldehyde ⇌ NADH + 2 H+ + 1-Hydroxy-2-naphthoate | cytosol_0 | 1.2.1.- | fig|287.6637.peg.3997 | -
rxn03490_c0: benzene 1 4 dicarboxylate NADH oxygen oxidoreductase 1 2 hydroxylating | NADH + O2 + H+ + Terephthalate ⇌ NAD + Terephthalate-1,2-cis-dihydrodiol | cytosol_0 | 1.14.12.15 | fig|287.6637.peg.3464 | -
rxn03915_c0: 2 formylbenzoate NAD oxidoreductase | H2O + NAD + o-Formylbenzoic acid ⇌ NADH + 2 H+ + Phthalate | cytosol_0 | 1.2.1.78 | fig|287.6637.peg.3997 | -

Genes: fig|287.6637.peg.3997, fig|287.6637.peg.3464